Intracellular demand in an organism or community that the file does not name
Subsystem of iAalg (maureencarey/paradigm), a genome-scale metabolic model of an organism or community that the file does not name. It holds 1 reaction.
The model file names no subsystems; reactions are grouped by the subsystem or pathway that their identifiers have in BiGG, VMH, KEGG or MetaCyc, so a group may be only a fragment of its pathway.

Boundary reactions, cytoplasm, leaves the system: biomass.